Cardiolipin Biosynthesis CL(8:0/13:0/a-15:0/i-21:0) (SMP0671071)

Organism: Rattus norvegicus
Category: Metabolite Pathway / Metabolic
Propagated by homology from SMP0228702

Description:
Cardiolipin (CL) is an important component of the inner mitochondrial membrane where it constitutes about 20% of the total lipid composition. It is essential for the optimal function of numerous enzymes that are involved in mitochondrial energy metabolism (Wikipedia). Cardiolipin biosynthesis occurs mainly in the mitochondria, but there also exists an alternative synthesis route for CDP-diacylglycerol that takes place in the endoplasmic reticulum. This second route may supplement this pathway. All membrane-localized enzymes are coloured dark green in the image. First, dihydroxyacetone phosphate (or glycerone phosphate) from glycolysis is used by the cytosolic enzyme glycerol-3-phosphate dehydrogenase [NAD(+)] to synthesize sn-glycerol 3-phosphate. Second, the mitochondrial outer membrane enzyme glycerol-3-phosphate acyltransferase esterifies an acyl-group to the sn-1 position of sn-glycerol 3-phosphate to form 1-acyl-sn-glycerol 3-phosphate (lysophosphatidic acid or LPA). Third, the enzyme 1-acyl-sn-glycerol-3-phosphate acyltransferase converts LPA into phosphatidic acid (PA or 1,2-diacyl-sn-glycerol 3-phosphate) by esterifying an acyl-group to the sn-2 position of the glycerol backbone. PA is then transferred to the inner mitochondrial membrane to continue cardiolipin synthesis. Fourth, magnesium-dependent phosphatidate cytidylyltransferase catalyzes the conversion of PA into CDP-diacylglycerol. Fifth, CDP-diacylglycerol--glycerol-3-phosphate 3-phosphatidyltransferase synthesizes phosphatidylglycerophosphate (PGP). Sixth, phosphatidylglycerophosphatase and protein-tyrosine phosphatase dephosphorylates PGP to form phosphatidylglycerol (PG). Last, cardiolipin synthase catalyzes the synthesis of cardiolipin by transferring a phosphatidyl group from a second CDP-diacylglycerol to PG. It requires a divalent metal cation cofactor.

References:
PMID 15057822, PMID 22673903, PMID 15489334, PMID 15632090